Cysteine and methionine metabolism in Borrelia turicatae
Subsystem of 142.3 (emmamglass/PATHGENN), a genome-scale metabolic model of Borrelia turicatae. It holds 7 reactions and 8 genes.
The model file names no subsystems; reactions are grouped by the subsystem or pathway that their identifiers have in BiGG, VMH, KEGG or MetaCyc, so a group may be only a fragment of its pathway.
Gene identifiers with a prefix, such as btu:BT0376, appear to be sequence matches in KEGG and can belong to other species.

1. Methionine Adenosyltransferase, EC 2.5.1.6
   H2O + ATP + L-Methionine => Phosphate + PPi + S-Adenosyl-L-methionine + H+  (cytosol)
   Genes: btu:BT0376

2. DNA (cytosine-5-)-methyltransferase, EC 2.1.1.37
   DNA cytosine + S-Adenosyl-L-methionine <=> DNA 5-methylcytosine + S-Adenosyl-homocysteine + H+  (cytosol)
   Genes: ank:AnaeK_3948 or echg:FY206_05140

3. S-Adenosyl-L-homocysteine homocysteinylribohydrolase, EC 3.2.2.9
   H2O + S-Adenosyl-homocysteine <=> S-Ribosylhomocysteine + Adenine  (cytosol)
   Genes: btu:BT0_B06 or btu:BT0375

4. 5'-methylthioadenosine nucleosidase, EC 3.2.2.16, 3.2.2.9
   5-Methylthioadenosine + H2O <=> 5-Methylthio-D-ribose + Adenine  (cytosol)
   Genes: btu:BT0_B06 or btu:BT0375

5. S-(5-deoxy-D-ribos-5-yl)-L-homocysteine homocysteine-lyase[(4S)-4,5-dihydroxypentan-2,3-dione-forming], EC 4.4.1.21
   S-Ribosylhomocysteine => N-(3-Oxododecanoyl)homoserine lactone + Homocysteine  (cytosol)
   Genes: btu:BT0377

6. L-Methionine methanethiol-lyase (deaminating), EC 4.4.1.11
   H2O + L-Methionine => 2-Oxobutyrate + MTTL + NH3  (cytosol)
   Genes: cbi:CLJ_B0032

7. 3-Mercaptolactate:NAD+ oxidoreductase, EC 1.1.1.27
   3-Mercaptolactate + NAD <=> Mercaptopyruvate + NADH + H+  (cytosol)
   Genes: btu:BT0087